A KEGG organism pathway
Organism: Ornithinimicrobium ciconiae (Prokaryotes > Bacteria > Actinomycetota > Ornithinimicrobium)
Derived from the reference map by orthology, which does not show that the pathway is active here.

## Reaction sequence 1
(1) Pyruvate => (S)-2-Acetolactate. (S)-2-Acetolactate + CO2 <=> 2 Pyruvate (R00226, EC 2.2.1.6). Catalysed by acetolactate synthase I/II/III large subunit: FNH13_03500, FNH13_03590; acetolactate synthase I/III small subunit: ilvN (FNH13_03595).
(2) (S)-2-Acetolactate <=> 3-Hydroxy-3-methyl-2-oxobutanoic acid (R05071, EC 1.1.1.86). Catalysed by ketol-acid reductoisomerase: ilvC (FNH13_03600), FNH13_15770.
(3) 3-Hydroxy-3-methyl-2-oxobutanoic acid => (R)-2,3-Dihydroxy-3-methylbutanoate. (R)-2,3-Dihydroxy-3-methylbutanoate + NADP+ <=> 3-Hydroxy-3-methyl-2-oxobutanoic acid + NADPH + H+ (R04440, EC 1.1.1.86). Catalysed by ketol-acid reductoisomerase: ilvC, FNH13_15770.
* Alternative to steps 2-3: (S)-2-Acetolactate => (R)-2,3-Dihydroxy-3-methylbutanoate. (R)-2,3-Dihydroxy-3-methylbutanoate + NADP+ <=> (S)-2-Acetolactate + NADPH + H+ (R04439, EC 1.1.1.86). Catalysed by ketol-acid reductoisomerase: ilvC, FNH13_15770.
(4) (R)-2,3-Dihydroxy-3-methylbutanoate => 3-Methyl-2-oxobutanoic acid. (R)-2,3-Dihydroxy-3-methylbutanoate <=> 3-Methyl-2-oxobutanoic acid + H2O (R04441, EC 4.2.1.9). Catalysed by dihydroxy-acid dehydratase: ilvD (FNH13_03605).
(5) 3-Methyl-2-oxobutanoic acid <=> L-Valine. L-Valine + 2-Oxoglutarate <=> 3-Methyl-2-oxobutanoic acid + L-Glutamate (R01214, EC 2.6.1.42). Catalysed by branched-chain amino acid aminotransferase: FNH13_10015, FNH13_15765.
(6) New starting compound: 2-Oxobutanoate => (S)-2-Aceto-2-hydroxybutanoate. Pyruvate + 2-Oxobutanoate <=> (S)-2-Aceto-2-hydroxybutanoate + CO2 (R08648, EC 2.2.1.6). Catalysed by acetolactate synthase I/II/III large subunit: FNH13_03500, FNH13_03590; acetolactate synthase I/III small subunit: ilvN.
(7) (S)-2-Aceto-2-hydroxybutanoate <=> (R)-3-Hydroxy-3-methyl-2-oxopentanoate (R05069, EC 1.1.1.86). Catalysed by ketol-acid reductoisomerase: ilvC, FNH13_15770.
(8) (R)-3-Hydroxy-3-methyl-2-oxopentanoate => (R)-2,3-Dihydroxy-3-methylpentanoate. (R)-2,3-Dihydroxy-3-methylpentanoate + NADP+ <=> (R)-3-Hydroxy-3-methyl-2-oxopentanoate + NADPH + H+ (R05068, EC 1.1.1.86). Catalysed by ketol-acid reductoisomerase: ilvC, FNH13_15770.
(9) (R)-2,3-Dihydroxy-3-methylpentanoate => (S)-3-Methyl-2-oxopentanoic acid. (R)-2,3-Dihydroxy-3-methylpentanoate <=> (S)-3-Methyl-2-oxopentanoic acid + H2O (R05070, EC 4.2.1.9). Catalysed by dihydroxy-acid dehydratase: ilvD.
(10) (S)-3-Methyl-2-oxopentanoic acid <=> L-Isoleucine. L-Isoleucine + 2-Oxoglutarate <=> (S)-3-Methyl-2-oxopentanoic acid + L-Glutamate (R02199, EC 2.6.1.42). Catalysed by branched-chain amino acid aminotransferase: FNH13_10015, FNH13_15765.

## Reaction sequence 2
(1) Oxaloacetate + Acetyl-CoA => Citrate. Citrate + CoA <=> Acetyl-CoA + H2O + Oxaloacetate (R00351, EC 2.3.3.1). Catalysed by citrate synthase: FNH13_05580.
(2) Citrate => Isocitrate. Citrate <=> cis-Aconitate + H2O (R01325, EC 4.2.1.3). Catalysed by aconitate hydratase A / 2-methylisocitrate dehydratase: FNH13_09085. Then: Isocitrate <=> cis-Aconitate + H2O (R01900, EC 4.2.1.3). Catalysed by aconitate hydratase A / 2-methylisocitrate dehydratase: FNH13_09085. Alternatively: Citrate <=> Isocitrate (R01324, EC 4.2.1.3). Catalysed by aconitate hydratase A / 2-methylisocitrate dehydratase: FNH13_09085.
(3) Isocitrate => 2-Oxoglutarate. Isocitrate + NADP+ <=> Oxalosuccinate + NADPH + H+ (R01899, EC 1.1.1.42). Catalysed by isocitrate dehydrogenase: FNH13_06065. Then: Oxalosuccinate <=> 2-Oxoglutarate + CO2 (R00268, EC 1.1.1.42). Catalysed by isocitrate dehydrogenase: FNH13_06065. Alternatively: Isocitrate + NADP+ <=> 2-Oxoglutarate + CO2 + NADPH + H+ (R00267, EC 1.1.1.42). Catalysed by isocitrate dehydrogenase: FNH13_06065.

## Reaction sequence 3
(1) 3-Methyl-2-oxobutanoic acid + Acetyl-CoA => alpha-Isopropylmalate. alpha-Isopropylmalate + CoA <=> Acetyl-CoA + 3-Methyl-2-oxobutanoic acid + H2O (R01213, EC 2.3.3.13). Catalysed by 2-isopropylmalate synthase: leuA (FNH13_16310).
(2) alpha-Isopropylmalate => (2R,3S)-3-Isopropylmalate. alpha-Isopropylmalate <=> 2-Isopropylmaleate + H2O (R03968, EC 4.2.1.33). Catalysed by 3-isopropylmalate/(R)-2-methylmalate dehydratase large subunit: leuC (FNH13_16290); 3-isopropylmalate/(R)-2-methylmalate dehydratase small subunit: leuD (FNH13_16295). Then: (2R,3S)-3-Isopropylmalate <=> 2-Isopropylmaleate + H2O (R04001, EC 4.2.1.33). Catalysed by 3-isopropylmalate/(R)-2-methylmalate dehydratase large subunit: leuC; 3-isopropylmalate/(R)-2-methylmalate dehydratase small subunit: leuD.
(3) (2R,3S)-3-Isopropylmalate => 4-Methyl-2-oxopentanoate. (2R,3S)-3-Isopropylmalate + NAD+ <=> (2S)-2-Isopropyl-3-oxosuccinate + NADH + H+ (R04426, EC 1.1.1.85). Catalysed by 3-isopropylmalate dehydrogenase: FNH13_16280. Then: 4-Methyl-2-oxopentanoate + CO2 <=> (2S)-2-Isopropyl-3-oxosuccinate (R01652). Non-enzymatic.

## Reaction sequence 4 (genes listed for only part of it)
(1) Pyruvate => (R)-2-Methylmalate. Reaction R07399. No gene is listed for this step.
(2) (R)-2-Methylmalate => 2-Methylmaleate. (R)-2-Methylmalate <=> 2-Methylmaleate + H2O (R03896, EC 4.2.1.35). Catalysed by 3-isopropylmalate/(R)-2-methylmalate dehydratase large subunit: leuC; 3-isopropylmalate/(R)-2-methylmalate dehydratase small subunit: leuD.
(3) 2-Methylmaleate => D-erythro-3-Methylmalate. 2-Methylmaleate + H2O <=> D-erythro-3-Methylmalate (R03898, EC 4.2.1.35). Catalysed by 3-isopropylmalate/(R)-2-methylmalate dehydratase large subunit: leuC; 3-isopropylmalate/(R)-2-methylmalate dehydratase small subunit: leuD.
(4) D-erythro-3-Methylmalate => 2-Oxobutanoate. 2-Oxobutanoate + CO2 + NADH + H+ <=> D-erythro-3-Methylmalate + NAD+ (R00994, EC 1.1.1.85). Catalysed by 3-isopropylmalate dehydrogenase: FNH13_16280.

## Further reactions
* L-Aspartate => 4-Phospho-L-aspartate. ATP + L-Aspartate <=> ADP + 4-Phospho-L-aspartate (R00480, EC 2.7.2.4). Catalysed by aspartate kinase: FNH13_13885.
* 4-Phospho-L-aspartate => L-Aspartate 4-semialdehyde. L-Aspartate 4-semialdehyde + Orthophosphate + NADP+ <=> 4-Phospho-L-aspartate + NADPH + H+ (R02291, EC 1.2.1.11). Catalysed by aspartate-semialdehyde dehydrogenase: FNH13_13890.
* 2-Oxoglutarate <=> L-Glutamate. L-Alanine + 2-Oxoglutarate <=> Pyruvate + L-Glutamate (R00258, EC 2.6.1.2). Catalysed by alanine-synthesizing transaminase: FNH13_05855.
* Links 2-Oxoglutarate + L-Phenylalanine and L-Glutamate + Phenylpyruvate. L-Phenylalanine + 2-Oxoglutarate <=> Phenylpyruvate + L-Glutamate (R00694, EC 2.6.1.1). Catalysed by aspartate aminotransferase: FNH13_04965, FNH13_07435.
* Links 2-Oxoglutarate + L-Tyrosine and L-Glutamate + 3-(4-Hydroxyphenyl)pyruvate. L-Tyrosine + 2-Oxoglutarate <=> 3-(4-Hydroxyphenyl)pyruvate + L-Glutamate (R00734, EC 2.6.1.1). Catalysed by aspartate aminotransferase: FNH13_04965, FNH13_07435.
* 2-Oxoglutarate => Succinyl-CoA. 2 Reduced ferredoxin + Succinyl-CoA + CO2 + 2 H+ <=> 2 Oxidized ferredoxin + 2-Oxoglutarate + CoA (R01197, EC 1.2.7.11, 1.2.7.3). Catalysed by 2-oxoglutarate/2-oxoacid ferredoxin oxidoreductase subunit alpha: FNH13_04735; 2-oxoglutarate/2-oxoacid ferredoxin oxidoreductase subunit beta: FNH13_04730.
* 2-Oxoglutarate => Succinyl-CoA. 2-Oxoglutarate + CoA + NAD+ <=> Succinyl-CoA + CO2 + NADH + H+ (R08549, EC 1.2.1.105). Catalysed by dihydrolipoyl dehydrogenase: lpdA (FNH13_03565), lpdA (FNH13_08450); multifunctional 2-oxoglutarate metabolism enzyme: FNH13_16225.
* 2-Oxoadipate => Glutaryl-CoA. 2-Oxoadipate + CoA + NAD+ <=> Glutaryl-CoA + CO2 + NADH + H+ (R01933, EC 1.2.1.-). Catalysed by dihydrolipoyl dehydrogenase: lpdA.
* 2-Oxoadipate <=> L-2-Aminoadipate. L-2-Aminoadipate + 2-Oxoglutarate <=> 2-Oxoadipate + L-Glutamate (R01939, EC 2.6.1.39). Catalysed by 2-aminoadipate transaminase: FNH13_14115.
* Pyruvate => Acetyl-CoA. Pyruvate + CoA + NAD+ <=> Acetyl-CoA + CO2 + NADH + H+ (R00209, EC 1.2.1.104). Catalysed by pyruvate dehydrogenase E1 component: aceE (FNH13_12165); dihydrolipoyl dehydrogenase: lpdA; pyruvate dehydrogenase E2 component (dihydrolipoyllysine-residue acetyltransferase): sucB (FNH13_08445).
* Pyruvate => Acetyl-CoA. 2 Reduced ferredoxin + Acetyl-CoA + CO2 + 2 H+ <=> 2 Oxidized ferredoxin + Pyruvate + CoA (R01196, EC 1.2.7.11). Catalysed by 2-oxoglutarate/2-oxoacid ferredoxin oxidoreductase subunit alpha: FNH13_04735; 2-oxoglutarate/2-oxoacid ferredoxin oxidoreductase subunit beta: FNH13_04730.
* 3-Methyl-2-oxobutanoic acid => 2-Methylpropanoyl-CoA. 3-Methyl-2-oxobutanoic acid + CoA + NAD+ <=> 2-Methylpropanoyl-CoA + CO2 + NADH + H+ (R01210, EC 1.2.1.25). Catalysed by 2-oxoisovalerate dehydrogenase E1 component subunit alpha: pdhA (FNH13_02310), pdhA (FNH13_18755); 2-oxoisovalerate dehydrogenase E1 component subunit beta: FNH13_02315, FNH13_18760; dihydrolipoyl dehydrogenase: lpdA; 2-oxoisovalerate dehydrogenase E2 component (dihydrolipoyl transacylase): FNH13_02320, FNH13_18765.
* 2-Oxobutanoate <=> (S)-2-Aminobutanoate. (S)-2-Aminobutanoate + 2-Oxoglutarate <=> 2-Oxobutanoate + L-Glutamate (R10991, EC 2.6.1.42). Catalysed by branched-chain amino acid aminotransferase: FNH13_10015, FNH13_15765.
* (S)-3-Methyl-2-oxopentanoic acid => (S)-2-Methylbutanoyl-CoA. (S)-3-Methyl-2-oxopentanoic acid + CoA + NAD+ <=> (S)-2-Methylbutanoyl-CoA + CO2 + NADH + H+ (R03171, EC 1.2.1.25). Catalysed by 2-oxoisovalerate dehydrogenase E1 component subunit alpha: pdhA; 2-oxoisovalerate dehydrogenase E1 component subunit beta: FNH13_02315, FNH13_18760; dihydrolipoyl dehydrogenase: lpdA; 2-oxoisovalerate dehydrogenase E2 component (dihydrolipoyl transacylase): FNH13_02320, FNH13_18765.
* Oxaloacetate <=> L-Aspartate. L-Aspartate + 2-Oxoglutarate <=> Oxaloacetate + L-Glutamate (R00355, EC 2.6.1.1). Catalysed by aspartate aminotransferase: FNH13_04965, FNH13_07435.
* alpha-Isopropylmalate => (2R,3S)-3-Isopropylmalate. (2R,3S)-3-Isopropylmalate <=> alpha-Isopropylmalate (R10170, EC 4.2.1.33). Catalysed by 3-isopropylmalate/(R)-2-methylmalate dehydratase large subunit: leuC; 3-isopropylmalate/(R)-2-methylmalate dehydratase small subunit: leuD.
* (2R,3S)-3-Isopropylmalate => 4-Methyl-2-oxopentanoate. (2R,3S)-3-Isopropylmalate + NAD+ <=> 4-Methyl-2-oxopentanoate + CO2 + NADH + H+ (R10052, EC 1.1.1.85). Catalysed by 3-isopropylmalate dehydrogenase: FNH13_16280.
* 4-Methyl-2-oxopentanoate <=> L-Leucine. L-Leucine + 2-Oxoglutarate <=> 4-Methyl-2-oxopentanoate + L-Glutamate (R01090, EC 2.6.1.42). Catalysed by branched-chain amino acid aminotransferase: FNH13_10015, FNH13_15765.
* 4-Methyl-2-oxopentanoate => 3-Methylbutanoyl-CoA. 4-Methyl-2-oxopentanoate + CoA + NAD+ <=> 3-Methylbutanoyl-CoA + CO2 + NADH + H+ (R01651, EC 1.2.1.25). Catalysed by 2-oxoisovalerate dehydrogenase E1 component subunit alpha: pdhA; 2-oxoisovalerate dehydrogenase E1 component subunit beta: FNH13_02315, FNH13_18760; dihydrolipoyl dehydrogenase: lpdA; 2-oxoisovalerate dehydrogenase E2 component (dihydrolipoyl transacylase): FNH13_02320, FNH13_18765.
* L-Alanine <=> Pyruvate. L-Alanine + Glyoxylate <=> Pyruvate + Glycine (R00369, EC 2.6.1.-). Catalysed by 2-aminoadipate transaminase: FNH13_14115.
* 2-(2'-Methylthio)ethylmalic acid <=> 3-(2'-Methylthio)ethylmalic acid (R08620, EC 4.2.1.170). Catalysed by 3-isopropylmalate/(R)-2-methylmalate dehydratase large subunit: leuC.
* Links 2-Oxo-5-methylthiopentanoic acid and Homomethionine. 2-Oxo-5-methylthiopentanoic acid + L-Amino acid <=> Homomethionine + 2-Oxo acid (R08622, EC 2.6.1.-). Catalysed by branched-chain amino acid aminotransferase: FNH13_10015, FNH13_15765.
* 2-(3'-Methylthio)propylmalic acid <=> 3-(3'-Methylthio)propylmalic acid (R08624, EC 4.2.1.170). Catalysed by 3-isopropylmalate/(R)-2-methylmalate dehydratase large subunit: leuC.
* Links 2-Oxo-6-methylthiohexanoic acid and Dihomomethionine. 2-Oxo-6-methylthiohexanoic acid + L-Amino acid <=> Dihomomethionine + 2-Oxo acid (R08626, EC 2.6.1.-). Catalysed by branched-chain amino acid aminotransferase: FNH13_10015, FNH13_15765.
* 2-(4'-Methylthio)butylmalic acid <=> 3-(4'-Methylthio)butylmalic acid (R08628, EC 4.2.1.170). Catalysed by 3-isopropylmalate/(R)-2-methylmalate dehydratase large subunit: leuC.
* 2-(5'-Methylthio)pentylmalic acid <=> 3-(5'-Methylthio)pentylmalic acid (R08634, EC 4.2.1.170). Catalysed by 3-isopropylmalate/(R)-2-methylmalate dehydratase large subunit: leuC.
* 2-(6'-Methylthio)hexylmalic acid <=> 3-(6'-Methylthio)hexylmalic acid (R08641, EC 4.2.1.170). Catalysed by 3-isopropylmalate/(R)-2-methylmalate dehydratase large subunit: leuC.
* 2-(7'-Methylthio)heptylmalic acid <=> 3-(7'-Methylthio)heptylmalic acid (R08645, EC 4.2.1.170). Catalysed by 3-isopropylmalate/(R)-2-methylmalate dehydratase large subunit: leuC.

The pathway described above: 2-Oxocarboxylic acid metabolism - Ornithinimicrobium ciconiae
KEGG pathway orz01210
Class: Pathway map

## Modules complete in this genome
* Valine/isoleucine biosynthesis, pyruvate => valine / 2-oxobutanoate => isoleucine (M00019)
* Citrate cycle, first carbon oxidation, oxaloacetate => 2-oxoglutarate (M00010)
* Citrate cycle, second carbon oxidation, 2-oxoglutarate => oxaloacetate (M00011)
* Leucine biosynthesis, 2-oxoisovalerate => 2-oxoisocaproate (M00432)
* Pyruvate oxidation, pyruvate => acetyl-CoA (M00307)
